Biosynthesis of siderophore group nonribosomal peptides in Haemophilus parainfluenzae (strain T3T1)
Subsystem of Path2Models BMID000000141154, a genome-scale metabolic model of Haemophilus parainfluenzae (strain T3T1). It holds 1 reaction and 2 genes.
The model assigns no subsystems; reactions are grouped by the KEGG pathway of their KEGG reaction, so a group may be only a fragment of its pathway. Arrows are two-way because the pipeline did not curate directions.

1. chorismate hydroxymutase (MNXR3070_i), EC 5.4.4.2, 5.4.99.6
   chorismate(2-) <-> isochorismate(2-)  (intracellular)
   Genes: PARA_00910 or MetaCyc_GH07_90_MONOMER